Path2Models BMID000000142718: N-Glycan biosynthesis
Organism: Cylindrospermum stagnale PCC 7417
1 reaction and 3 genes.
The model assigns no subsystems; reactions are grouped by the KEGG pathway of their KEGG reaction, so a group may be only a fragment of its pathway. Arrows are two-way because the pipeline did not curate directions.

1. GDPmannose:dolichyl-phosphate O-beta-D-mannosyltransferase, EC 2.4.1.83
   H(+) + GDP-alpha-D-mannose + Dolichyl phosphate <=> Dolichyl phosphate D-mannose + GDP(2-)  (intracellular)
   Genes: Cylst_1583 or Cylst_3741 or Cylst_5009
   KEGG R01009

Genes: Cylst_1583, Cylst_3741, Cylst_5009